# Peptidoglycan biosynthesis - Bartonella sp. JB15
KEGG pathway bart00550
Organism: Bartonella sp. JB15 (Prokaryotes > Bacteria > Alphaproteobacteria > Bartonella)
Derived from the reference map by orthology, which does not show that the pathway is active here.
Class: Metabolism > Glycan biosynthesis and metabolism

Reactions
* UDP-N-acetyl-alpha-D-glucosamine => UDP-N-acetyl-3-(1-carboxyvinyl)-D-glucosamine. Phosphoenolpyruvate + UDP-N-acetyl-alpha-D-glucosamine <=> UDP-N-acetyl-3-(1-carboxyvinyl)-D-glucosamine + Orthophosphate (R00660, EC 2.5.1.7). Catalysed by UDP-N-acetylglucosamine 1-carboxyvinyltransferase: BJB15x_010510.
* UDP-N-acetyl-3-(1-carboxyvinyl)-D-glucosamine => UDP-N-acetylmuramate. UDP-N-acetylmuramate + NAD+ <=> UDP-N-acetyl-3-(1-carboxyvinyl)-D-glucosamine + NADH + H+ (R03191, EC 1.3.1.98). Catalysed by UDP-N-acetylmuramate dehydrogenase: BJB15x_008570.
* UDP-N-acetylmuramate => UDP-N-acetylmuramoyl-L-alanine. ATP + UDP-N-acetylmuramate + L-Alanine <=> ADP + Orthophosphate + UDP-N-acetylmuramoyl-L-alanine (R03193, EC 6.3.2.8). Catalysed by UDP-N-acetylmuramate--alanine ligase: BJB15x_008580.
* UDP-N-acetylmuramoyl-L-alanine => UDP-N-acetylmuramoyl-L-alanyl-D-glutamate. ATP + UDP-N-acetylmuramoyl-L-alanine + D-Glutamate <=> ADP + Orthophosphate + UDP-N-acetylmuramoyl-L-alanyl-D-glutamate (R02783, EC 6.3.2.9). Catalysed by UDP-N-acetylmuramoylalanine--D-glutamate ligase: BJB15x_008610.
* UDP-N-acetylmuramoyl-L-alanyl-gamma-D-glutamyl-L-lysine + D-Alanyl-D-alanine => UDPMurNAc(oyl-L-Ala-D-gamma-Glu-L-Lys-D-Ala-D-Ala). ATP + UDP-N-acetylmuramoyl-L-alanyl-gamma-D-glutamyl-L-lysine + D-Alanyl-D-alanine <=> ADP + Orthophosphate + UDPMurNAc(oyl-L-Ala-D-gamma-Glu-L-Lys-D-Ala-D-Ala) (R04573, EC 6.3.2.10). Catalysed by UDP-N-acetylmuramoyl-tripeptide--D-alanyl-D-alanine ligase: BJB15x_008630.
* UDPMurNAc(oyl-L-Ala-D-gamma-Glu-L-Lys-D-Ala-D-Ala) + di-trans,poly-cis-Undecaprenyl phosphate => MurAc(oyl-L-Ala-D-gamma-Glu-L-Lys-D-Ala-D-Ala)-diphospho-undecaprenol. UDPMurNAc(oyl-L-Ala-D-gamma-Glu-L-Lys-D-Ala-D-Ala) + di-trans,poly-cis-Undecaprenyl phosphate <=> UMP + MurAc(oyl-L-Ala-D-gamma-Glu-L-Lys-D-Ala-D-Ala)-diphospho-undecaprenol (R05629, EC 2.7.8.13). Catalysed by phospho-N-acetylmuramoyl-pentapeptide-transferase: BJB15x_008620.
* MurAc(oyl-L-Ala-D-gamma-Glu-L-Lys-D-Ala-D-Ala)-diphospho-undecaprenol => Undecaprenyl-diphospho-N-acetylmuramoyl-(N-acetylglucosamine)-L-alanyl-gamma-D-glutamyl-L-lysyl-D-alanyl-D-alanine. MurAc(oyl-L-Ala-D-gamma-Glu-L-Lys-D-Ala-D-Ala)-diphospho-undecaprenol + UDP-N-acetyl-alpha-D-glucosamine <=> Undecaprenyl-diphospho-N-acetylmuramoyl-(N-acetylglucosamine)-L-alanyl-gamma-D-glutamyl-L-lysyl-D-alanyl-D-alanine + UDP (R05662, EC 2.4.1.227). Catalysed by UDP-N-acetylglucosamine--N-acetylmuramyl-(pentapeptide) pyrophosphoryl-undecaprenol N-acetylglucosamine transferase: BJB15x_008590.
* UDP-N-acetylmuramoyl-L-alanyl-D-glutamate => UDP-N-acetylmuramoyl-L-alanyl-gamma-D-glutamyl-meso-2,6-diaminopimelate. ATP + UDP-N-acetylmuramoyl-L-alanyl-D-glutamate + meso-2,6-Diaminoheptanedioate <=> ADP + Orthophosphate + UDP-N-acetylmuramoyl-L-alanyl-gamma-D-glutamyl-meso-2,6-diaminopimelate (R02788, EC 6.3.2.13). Catalysed by UDP-N-acetylmuramoyl-L-alanyl-D-glutamate--2,6-diaminopimelate ligase: BJB15x_008640.
* UDP-N-acetylmuramoyl-L-alanyl-gamma-D-glutamyl-meso-2,6-diaminopimelate + D-Alanyl-D-alanine => UDP-N-acetylmuramoyl-L-alanyl-D-glutamyl-6-carboxy-L-lysyl-D-alanyl-D-alanine. ATP + UDP-N-acetylmuramoyl-L-alanyl-gamma-D-glutamyl-meso-2,6-diaminopimelate + D-Alanyl-D-alanine <=> ADP + Orthophosphate + UDP-N-acetylmuramoyl-L-alanyl-D-glutamyl-6-carboxy-L-lysyl-D-alanyl-D-alanine (R04617, EC 6.3.2.10). Catalysed by UDP-N-acetylmuramoyl-tripeptide--D-alanyl-D-alanine ligase: BJB15x_008630.
* UDP-N-acetylmuramoyl-L-alanyl-D-glutamyl-6-carboxy-L-lysyl-D-alanyl-D-alanine + di-trans,poly-cis-Undecaprenyl phosphate => Undecaprenyl-diphospho-N-acetylmuramoyl-L-alanyl-D-glutamyl-meso-2,6-diaminopimeloyl-D-alanyl-D-alanine. UDP-N-acetylmuramoyl-L-alanyl-D-glutamyl-6-carboxy-L-lysyl-D-alanyl-D-alanine + di-trans,poly-cis-Undecaprenyl phosphate <=> UMP + Undecaprenyl-diphospho-N-acetylmuramoyl-L-alanyl-D-glutamyl-meso-2,6-diaminopimeloyl-D-alanyl-D-alanine (R05630, EC 2.7.8.13). Catalysed by phospho-N-acetylmuramoyl-pentapeptide-transferase: BJB15x_008620.
* Undecaprenyl-diphospho-N-acetylmuramoyl-L-alanyl-D-glutamyl-meso-2,6-diaminopimeloyl-D-alanyl-D-alanine => Undecaprenyl-diphospho-N-acetylmuramoyl-(N-acetylglucosamine)-L-alanyl-D-glutamyl-meso-2,6-diaminopimeloyl-D-alanyl-D-alanine. Undecaprenyl-diphospho-N-acetylmuramoyl-L-alanyl-D-glutamyl-meso-2,6-diaminopimeloyl-D-alanyl-D-alanine + UDP-N-acetyl-alpha-D-glucosamine <=> Undecaprenyl-diphospho-N-acetylmuramoyl-(N-acetylglucosamine)-L-alanyl-D-glutamyl-meso-2,6-diaminopimeloyl-D-alanyl-D-alanine + UDP (R05032, EC 2.4.1.227). Catalysed by UDP-N-acetylglucosamine--N-acetylmuramyl-(pentapeptide) pyrophosphoryl-undecaprenol N-acetylglucosamine transferase: BJB15x_008590.
* UDP-N-acetyl-3-(1-carboxyvinyl)-D-glucosamine => UDP-N-acetylmuramate. UDP-N-acetylmuramate + NADP+ <=> UDP-N-acetyl-3-(1-carboxyvinyl)-D-glucosamine + NADPH + H+ (R03192, EC 1.3.1.98). Catalysed by UDP-N-acetylmuramate dehydrogenase: BJB15x_008570.
* D-Alanine <=> D-Alanyl-D-alanine. ATP + 2 D-Alanine <=> ADP + Orthophosphate + D-Alanyl-D-alanine (R01150, EC 6.3.2.4). Catalysed by D-alanine-D-alanine ligase: BJB15x_008560.
* di-trans,poly-cis-Undecaprenyl diphosphate => di-trans,poly-cis-Undecaprenyl phosphate. di-trans,poly-cis-Undecaprenyl diphosphate + H2O <=> di-trans,poly-cis-Undecaprenyl phosphate + Orthophosphate (R05627, EC 3.6.1.27). Catalysed by undecaprenyl-diphosphatase: BJB15x_003950.

Other genes on the map
* BJB15x_002420: penicillin-binding protein 1A [K05366; EC 2.4.99.28, 3.4.16.4]
* BJB15x_005930: penicillin-binding protein 1A [K05366; EC 2.4.99.28, 3.4.16.4]
* BJB15x_008600: cell division protein FtsW [K03588; EC 2.4.99.28]
* BJB15x_008650: cell division protein FtsI (penicillin-binding protein 3) [K03587; EC 3.4.16.4]
* BJB15x_006090: D-alanyl-D-alanine carboxypeptidase (penicillin-binding protein 5/6) [K07258; EC 3.4.16.4]
* BJB15x_007410: penicillin-binding protein 6, Serine peptidase, MEROPS family S11 [K07258; EC 3.4.16.4]
